Cardiolipin Biosynthesis CL(a-13:0/a-13:0/i-22:0/i-14:0)[rac] (SMP0541882)

Organism: Bos taurus
Category: Metabolite Pathway / Metabolic
Propagated by homology from SMP0356455

Description:
Cardiolipin (CL) is an important component of the inner mitochondrial membrane where it constitutes about 20% of the total lipid composition. It is essential for the optimal function of numerous enzymes that are involved in mitochondrial energy metabolism (Wikipedia). Cardiolipin biosynthesis occurs mainly in the mitochondria, but there also exists an alternative synthesis route for CDP-diacylglycerol that takes place in the endoplasmic reticulum. This second route may supplement this pathway. All membrane-localized enzymes are coloured dark green in the image. First, dihydroxyacetone phosphate (or glycerone phosphate) from glycolysis is used by the cytosolic enzyme glycerol-3-phosphate dehydrogenase [NAD(+)] to synthesize sn-glycerol 3-phosphate. Second, the mitochondrial outer membrane enzyme glycerol-3-phosphate acyltransferase esterifies an acyl-group to the sn-1 position of sn-glycerol 3-phosphate to form 1-acyl-sn-glycerol 3-phosphate (lysophosphatidic acid or LPA). Third, the enzyme 1-acyl-sn-glycerol-3-phosphate acyltransferase converts LPA into phosphatidic acid (PA or 1,2-diacyl-sn-glycerol 3-phosphate) by esterifying an acyl-group to the sn-2 position of the glycerol backbone. PA is then transferred to the inner mitochondrial membrane to continue cardiolipin synthesis. Fourth, magnesium-dependent phosphatidate cytidylyltransferase catalyzes the conversion of PA into CDP-diacylglycerol. Fifth, CDP-diacylglycerol--glycerol-3-phosphate 3-phosphatidyltransferase synthesizes phosphatidylglycerophosphate (PGP). Sixth, phosphatidylglycerophosphatase and protein-tyrosine phosphatase dephosphorylates PGP to form phosphatidylglycerol (PG). Last, cardiolipin synthase catalyzes the synthesis of cardiolipin by transferring a phosphatidyl group from a second CDP-diacylglycerol to PG. It requires a divalent metal cation cofactor.

Proteins:
Glycerol-3-phosphate dehydrogenase [NAD(+)], cytoplasmic (GPD1, Q5EA88); Glycerol-3-phosphate dehydrogenase [NAD(+)], cytoplasmic (GPD1, Q2HJE6); Phosphatidate cytidylyltransferase 2 (CDS2, A0JNC1); CDP-diacylglycerol--glycerol-3-phosphate 3-phosphatidyltransferase, mitochondrial (PGS1, Q2KJ28); Glycerol-3-phosphate acyltransferase; 1-Acyl-sn-glycerol-3-phosphate acyltransferase epsilon; Phosphatidylglycerophosphatase and protein-tyrosine phosphatase 1; Cardiolipin synthase

Genes in the diagram:
GPAM, AGPAT4, PTPMT1, CRLS1

Metabolites:
Anteisotridecanoyl-CoA; CDP-DG(a-13:0/a-13:0); CDP-DG(i-22:0/i-14:0); Coenzyme A; Cytidine monophosphate; Cytidine triphosphate; Dihydroxyacetone phosphate; Glycerol 3-phosphate; Hydrogen Ion; LysoPA(a-13:0/0:0); NAD; NADH; PA(a-13:0/a-13:0); PG(16:0/16:0); PGP(a-13:0/a-13:0); Phosphate; Pyrophosphate; Water

Reactions among these elements:
1. Dihydroxyacetone phosphate + NADH => Glycerol 3-phosphate + NAD; enzyme: Glycerol-3-phosphate dehydrogenase [NAD(+)], cytoplasmic (GPD1)
2. Anteisotridecanoyl-CoA + Glycerol 3-phosphate => Coenzyme A + LysoPA(a-13:0/0:0); enzyme: Glycerol-3-phosphate acyltransferase
3. LysoPA(a-13:0/0:0) + Anteisotridecanoyl-CoA => PA(a-13:0/a-13:0) + Coenzyme A; enzyme: 1-Acyl-sn-glycerol-3-phosphate acyltransferase epsilon
4. Cytidine triphosphate + PA(a-13:0/a-13:0) => Pyrophosphate + CDP-DG(a-13:0/a-13:0); enzyme: Phosphatidate cytidylyltransferase 2
5. CDP-DG(a-13:0/a-13:0) + Glycerol 3-phosphate => PGP(a-13:0/a-13:0) + Cytidine monophosphate; enzyme: CDP-diacylglycerol--glycerol-3-phosphate 3-phosphatidyltransferase, mitochondrial

References:
PMID 16305752, PMID 16276094, PMID 19393038